TCA Cycle (SMP0510194)

Organism: Arcobacter butzleri RM4018
Category: Metabolite Pathway / Metabolic
Propagated by homology from SMP0000802

Description
The citric acid cycle (also named tricarboxylic acid (TCA) cycle or the Krebs cycle), is a collection of 9 enzyme-catalyzed chemical reactions that occur in all living cells undergoing aerobic respiration. The citric acid cycle itself was officially identified in 1937 by Hans Adolf Krebs, who received the Nobel Prize for this discovery in 1953. In eukaryotes, the citric acid cycle occurs in the mitochondria. In prokaryotes, the TCA cycle occurs in the cytoplasm. The TCA cycle starts with acetyl-CoA, which is the “fuel†for the entire cycle. This important molecule comes from the breakdown of glycogen (a stored form of glucose), fats, and many amino acids. At beginning, acetyl-CoA first transfers its 2-carbon acetyl group to the 4-carbon acceptor compound called oxaloacetate to form the 6-carbon compound (citrate) for which the cycle is named. The resulting citrate will have numbers of chemical transformations, whereby it loses one carboxyl group (leading to the 5-carbon compound called alpha-ketoglutarate) and then a second carboxyl group (leading to the 4-carbon compound called succinate). Succinate molecule is further oxidized to fumarate, then malate and finally oxaloacetate. The regeneration of the 4-carbon oxaloacetate, allows the TCA cycle to continue. Oxidation step generates energy that is transferring energy-rich electrons for NAD+ to form NADH in TCA cycle. Each acetyl group will generate 3 NADH in TCA cycle.